A KEGG organism pathway
Organism: Ralstonia solanacearum CMR15 (Prokaryotes > Bacteria > Betaproteobacteria > Ralstonia)
Derived from the reference map by orthology, which does not show that the pathway is active here.

Reaction sequence 1 (genes listed for only part of it):
(1) D-Glucose 1-phosphate => ADP-glucose. Reaction R00948. No gene is listed for this step.
(2) ADP-glucose => Amylose. ADP-glucose + Amylose <=> ADP + Amylose (R02421, EC 2.4.1.21). Catalysed by starch synthase: glgA (CMR15_mp10215).
(3) Amylose <=> Starch (R02110, EC 2.4.1.18). Catalysed by 1,4-alpha-glucan branching enzyme: glgB (CMR15_mp10212).
(4) Starch => Maltodextrin. Starch + n H2O <=> (n+1) Maltodextrin (R11261, EC 3.2.1.68). Catalysed by isoamylase: glgX (CMR15_mp10211).
(5) Maltodextrin <=> 1-alpha-D-[(1->4)-alpha-D-Glucosyl](n-1)-alpha-D-glucopyranoside (R01824, EC 5.4.99.15). Catalysed by (1->4)-alpha-D-glucan 1-alpha-D-glucosylmutase: CMR15_mp10208.
(6) 1-alpha-D-[(1->4)-alpha-D-Glucosyl](n-1)-alpha-D-glucopyranoside => alpha,alpha-Trehalose. 1-alpha-D-[(1->4)-alpha-D-Glucosyl](n-1)-alpha-D-glucopyranoside + H2O <=> alpha,alpha-Trehalose + Maltodextrin (R11256, EC 3.2.1.141). Catalysed by maltooligosyltrehalose trehalohydrolase: treZ (CMR15_mp10210).

Further reactions:
* D-Glucose 1-phosphate => UDP-glucose. UTP + D-Glucose 1-phosphate <=> Diphosphate + UDP-glucose (R00289, EC 2.7.7.9). Catalysed by UTP--glucose-1-phosphate uridylyltransferase: galU (CMR15_11139), galU (CMR15_mp10007).
* Starch => D-Glucose 1-phosphate. Starch + Orthophosphate <=> Amylose + D-Glucose 1-phosphate (R02111, EC 2.4.1.1). Catalysed by 4-alpha-glucanotransferase: CMR15_mp10209.
* D-Glucose 1-phosphate <=> D-Glucose 6-phosphate (R08639, EC 5.4.2.2). Catalysed by phosphomannomutase / phosphoglucomutase: cpsG (CMR15_30228).
* D-Glucose => D-Glucose 6-phosphate. ATP + D-Glucose <=> ADP + D-Glucose 6-phosphate (R00299, EC 2.7.1.2). Catalysed by glucokinase: glk (CMR15_mp30204).
* alpha,alpha-Trehalose => D-Glucose. alpha,alpha-Trehalose + H2O <=> 2 D-Glucose (R00010, EC 3.2.1.28). Catalysed by alpha,alpha-trehalase: treA (CMR15_mp10253).
* D-Glucose 6-phosphate <=> D-Fructose 6-phosphate (R00771, EC 5.3.1.9). Catalysed by glucose-6-phosphate isomerase: pgi (CMR15_11732).
* UDP-glucose + D-Glucose 6-phosphate => alpha,alpha'-Trehalose 6-phosphate. UDP-glucose + alpha-D-Glucose 6-phosphate <=> UDP + alpha,alpha'-Trehalose 6-phosphate (R02737, EC 2.4.1.15). Catalysed by trehalose 6-phosphate synthase: CMR15_mp10701, otsA (CMR15_mp20210).
* alpha,alpha'-Trehalose 6-phosphate => alpha,alpha-Trehalose. alpha,alpha'-Trehalose 6-phosphate + H2O <=> alpha,alpha-Trehalose + Orthophosphate (R02778, EC 3.1.3.12). Catalysed by trehalose 6-phosphate phosphatase: otsB (CMR15_mp20209).
* Cellulose => Cellodextrin. Cellulose + H2O <=> Cellulose + Cellodextrin (R11307, EC 3.2.1.4). Catalysed by endoglucanase: egl (CMR15_mp10129).
* Cellodextrin <=> Cellobiose (R11308, EC 3.2.1.4). Catalysed by endoglucanase: egl.
* Starch <=> Dextrin + Maltose (R02112, EC 3.2.1.1). Catalysed by maltose alpha-D-glucosyltransferase / alpha-amylase: TreS (CMR15_mp10213).
* Maltose => D-Glucose. Maltose + H2O <=> 2 D-Glucose (R00028, EC 3.2.1.20). Catalysed by alpha-glucosidase: CMR15_20200.
* Maltose <=> alpha,alpha-Trehalose (R01557, EC 5.4.99.16). Catalysed by maltose alpha-D-glucosyltransferase / alpha-amylase: TreS.
* Maltose => D-Glucose + Amylose. Amylose + n D-Glucose <=> n Maltose (R05196, EC 2.4.1.25). Catalysed by 4-alpha-glucanotransferase: CMR15_mp10209.
* Maltodextrin => Maltose. Maltodextrin + H2O <=> Maltose (R11262, EC 3.2.1.1). Catalysed by maltose alpha-D-glucosyltransferase / alpha-amylase: TreS.
* Sucrose => D-Glucose + D-Fructose. Sucrose + H2O <=> D-Fructose + D-Glucose (R00801, EC 3.2.1.20, 3.2.1.26). Catalysed by alpha-glucosidase: CMR15_20200; beta-fructofuranosidase: scrB (CMR15_mp20387).
* D-Fructose => D-Fructose 6-phosphate. ATP + D-Fructose <=> ADP + D-Fructose 6-phosphate (R00760, EC 2.7.1.4). Catalysed by fructokinase: frcK (CMR15_mp20383).
* Sucrose => Sucrose 6-phosphate. Sucrose + Protein N(pi)-phospho-L-histidine <=> Sucrose 6-phosphate + Protein histidine (R00811, EC 2.7.1.211). Catalysed by sucrose PTS system EIIBCA or EIIBC component: scrA (CMR15_mp20388).
* Sucrose 6-phosphate => D-Fructose + D-Glucose 6-phosphate. Sucrose 6-phosphate + H2O <=> D-Fructose + D-Glucose 6-phosphate (R03921, EC 3.2.1.26). Catalysed by beta-fructofuranosidase: scrB.

The pathway described above: Starch and sucrose metabolism - Ralstonia solanacearum CMR15
KEGG pathway rsm00500
Class: Metabolism > Carbohydrate metabolism
